BiGGr 562_28411: Reactions with no subsystem (part 1 of 4)
Organism: Escherichia coli (genome 562.28411)
579 reactions and 265 genes.

- ADP alpha-D-glucoside(2-) → ADP(3-) + Glycogen + hydron in the cytosol. Glycogen synthase (ADPGlc), encoded by EKDJFMME_03423.
- Glycogen + phosphate → D-glucopyranose 1-phosphate(2-) in the cytosol. Glycogen phosphorylase, encoded by EKDJFMME_03422 or EKDJFMME_03412.
- Maltoheptaose + phosphate ⇌ D-glucopyranose 1-phosphate(2-) + Maltohexaose in the cytosol. Maltodextrin phosphorylase (maltoheptaose), encoded by EKDJFMME_03412.
- Maltohexaose + phosphate ⇌ D-glucopyranose 1-phosphate(2-) + Maltopentaose in the cytosol. Maltodextrin phosphorylase (maltohexaose), encoded by EKDJFMME_03412.
- H2O + Maltopentaose → D-glucopyranose + Maltotetraose in the cytosol. Maltodextrin glucosidase (maltopentaose), encoded by EKDJFMME_00402.
- H2O + Maltotetraose → D-glucopyranose + Maltotriose in the cytosol. Maltodextrin glucosidase (maltotetraose), encoded by EKDJFMME_00402.
- H2O + Maltotriose → D-glucopyranose + maltose in the cytosol. Maltodextrin glucosidase (maltotriose), encoded by EKDJFMME_00402.
- maltose + Maltopentaose → D-glucopyranose + Maltohexaose in the cytosol. Amylomaltase (maltopentaose), encoded by EKDJFMME_03411.
- H2O + Maltohexaose → D-glucopyranose + Maltopentaose in the cytosol. Maltodextrin glucosidase (maltohexaose), encoded by EKDJFMME_00402.
- Maltopentaose + phosphate ⇌ D-glucopyranose 1-phosphate(2-) + Maltotetraose in the cytosol. Maltodextrin phosphorylase (maltopentaose), encoded by EKDJFMME_03412.
- maltose + Maltotetraose → D-glucopyranose + Maltopentaose in the cytosol. Amylomaltase (maltotetraose), encoded by EKDJFMME_03411.
- maltose + Maltohexaose → D-glucopyranose + Maltoheptaose in the cytosol. Amylomaltase (maltohexaose), encoded by EKDJFMME_03411.
- H2O + Maltoheptaose → D-glucopyranose + Maltohexaose in the cytosol. Maltodextrin glucosidase (maltoheptaose), encoded by EKDJFMME_00402.
- maltose + Maltotriose → D-glucopyranose + Maltotetraose in the cytosol. Amylomaltase (maltotriose), encoded by EKDJFMME_03411.
- Glycogen → Branching glycogen in the cytosol. 1,4-alpha-glucan branching enzyme (glycogen -> bglycogen), encoded by EKDJFMME_03426.
- Branching glycogen + phosphate → D-glucopyranose 1-phosphate(2-) in the cytosol. Glycogen phosphorylase, encoded by EKDJFMME_03412 or EKDJFMME_03422.
- Branching glycogen → Glycogen in the cytosol. 1,4-alpha-glucan branching enzyme (glycogen -> bglycogen), encoded by EKDJFMME_03425.
- 0.000223 (6R)-10-formyltetrahydrofolate(2-) [cytosol] + 0.000223 2-demethylmenaquinol-8 [cytosol] + 2.5e-05 di-mu-sulfido-diiron(2+) [cytosol] + 0.000248 tetra-mu3-sulfido-tetrairon(2+) [cytosol] + 0.000223 5-Methyltetrahydrofolate [cytosol] + 0.000279 acetyl-CoA(4-) [cytosol] + 0.000223 cobamamide [cytosol] + 0.499149 L-alanine [cytosol] + 0.000223 (S)-S-adenosyl-L-methionine [cytosol] + 0.28742 L-argininium(1+) [cytosol] + 0.234232 L-asparagine [cytosol] + 0.234232 L-aspartate(1-) [cytosol] + 75.5522 ATP(4-) [cytosol] + 2e-06 biotinate [cytosol] + 0.004952 calcium(2+) [cytosol] + 0.000223 chorismate(2-) [cytosol] + 0.004952 chloride [cytosol] + 0.002944 Cardiolipin (tetrahexadecanoyl, n-C16:0) [periplasm] + 0.00229 Cardiolipin (tetrahexadec-9-enoyl, n-C16:1) [periplasm] + 0.00118 Cardiolipin (tetraoctadec-11-enoyl, n-C18:1) [periplasm] + 0.000168 coenzyme A(4-) [cytosol] + 2.4e-05 cobalt(2+) [cytosol] + 0.008151 Core oligosaccharide lipid A [extracellular space] + 0.129799 CTP(4-) [cytosol] + 0.000674 copper(2+) [cytosol] + 0.088988 L-cysteine zwitterion [cytosol] + 0.024805 dATP(4-) [cytosol] + 0.025612 dCTP(4-) [cytosol] + 0.025612 dGTP(4-) [cytosol] + 0.024805 dTTP(4-) [cytosol] + 0.000223 enterobactin [cytosol] + 0.000223 FAD [cytosol] + 0.006388 iron(2+) [cytosol] + 0.007428 iron(3+) [cytosol] + 0.255712 L-glutamine [cytosol] + 0.255712 L-glutamate(1-) [cytosol] + 0.595297 glycine [cytosol] + 0.154187 Glycogen [cytosol] + 0.000223 glutathionate(1-) [cytosol] + 0.209121 GTP(4-) [cytosol] + 70.0288 H2O [cytosol] + 0.000223 ferroheme o(2-) [cytosol] + 0.092056 L-histidine zwitterion [cytosol] + 0.282306 L-isoleucine zwitterion [cytosol] + 0.18569 potassium(1+) [cytosol] + 0.437778 L-leucine zwitterion [cytosol] + 3e-06 Lipoate (protein bound) [cytosol] + 0.333448 L-lysinium(1+) [cytosol] + 3.1e-05 malonyl-CoA(5-) [cytosol] + 0.149336 L-methionine [cytosol] + 0.008253 magnesium(2+) [cytosol] + 0.000223 (6R)-5,10-methylenetetrahydrofolate(2-) [cytosol] + 0.000658 manganese(2+) [cytosol] + 7e-06 molybdate [cytosol] + 7e-06 Molybdopterin cytosine dinucleotide [cytosol] + 7e-06 Molybdopterin guanine dinucleotide [cytosol] + 0.000223 menaquinol-8 [cytosol] + 0.001345 Two linked disacharide tripeptide murein units (uncrosslinked, middle of chain) [periplasm] + 0.000605 Two disacharide linked murein units, tripeptide crosslinked tetrapeptide (A2pm->D-ala) (middle of chain) [periplasm] + 0.005381 Two linked disacharide tetrapeptide murein units (uncrosslinked, middle of chain) [periplasm] + 0.005448 Two disacharide linked murein units, tetrapeptide corsslinked tetrapeptide (A2pm->D-ala) (middle of chain) [periplasm] + 0.000673 Three disacharide linked murein units (tetrapeptide crosslinked tetrapeptide (A2pm->D-ala) & tetrapeptide corsslinked tetrapeptide (A2pm->D-ala)) (middle of chain) [periplasm] + 0.001787 NAD(1-) [cytosol] + 4.5e-05 NADH(2-) [cytosol] + 0.000112 NADP(3-) [cytosol] + 0.000335 NADPH(4-) [cytosol] + 0.012379 ammonium [cytosol] + 0.000307 nickel(2+) [cytosol] + 0.044164 1,2-dihexadecanoyl-sn-glycero-3-phosphoethanolamine zwitterion [periplasm] + 0.03435 Phosphatidylethanolamine (dihexadec-9enoyl, n-C16:1) [periplasm] + 0.017704 Phosphatidylethanolamine (dioctadec-11-enoyl, n-C18:1) [periplasm] + 0.010599 Phosphatidylglycerol (dihexadecanoyl, n-C16:0) [periplasm] + 0.008244 Phosphatidylglycerol (dihexadec-9-enoyl, n-C16:1) [periplasm] + 0.004249 Phosphatidylglycerol (dioctadec-11-enoyl, n-C18:1) [periplasm] + 0.180021 L-phenylalanine zwitterion [cytosol] + 0.000223 ferroheme b(2-) [cytosol] + 0.214798 L-proline [cytosol] + 0.03327 1,4-butanediammonium [cytosol] + 0.000223 pyridoxal 5'-phosphate(2-) [cytosol] + 0.000223 ubiquinol-8 [cytosol] + 0.000223 riboflavin [cytosol] + 0.209684 L-serine [cytosol] + 0.000223 siroheme(8-) [cytosol] + 0.004126 sulfate [cytosol] + 0.006744 spermidine(3+) [cytosol] + 9.8e-05 succinyl-CoA(5-) [cytosol] + 0.000223 (6S)-5,6,7,8-tetrahydrofolate(2-) [cytosol] + 0.000223 thiamine(1+) diphosphate(3-) [cytosol] + 0.246506 L-threonine zwitterion [cytosol] + 0.055234 L-tryptophan zwitterion [cytosol] + 0.133993 L-tyrosine [cytosol] + 5.5e-05 ditrans,polycis-undecaprenyl diphosphate(3-) [cytosol] + 0.140101 UTP(4-) [cytosol] + 0.411184 L-valine zwitterion [cytosol] + 0.000324 zinc(2+) [cytosol] → 75.3772 ADP(3-) [cytosol] + 75.3772 hydron [cytosol] + 75.3732 phosphate [cytosol] + 0.749831 diphosphate(3-) [cytosol]. Biomass reaction, no gene assigned.
- ADP(3-) + Reduced thioredoxin → dADP(3-) + H2O + Oxidized thioredoxin in the cytosol. Ribonucleoside-diphosphate reductase (ADP), encoded by (EKDJFMME_02593 and EKDJFMME_02238 and EKDJFMME_02239) or (EKDJFMME_03782 and EKDJFMME_02238 and EKDJFMME_02239).
- hydron + NADPH(4-) + Oxidized thioredoxin → NADP(3-) + Reduced thioredoxin in the cytosol. Thioredoxin reductase (NADPH), encoded by (EKDJFMME_00887 and EKDJFMME_03782) or (EKDJFMME_02593 and EKDJFMME_00887).
- CDP(3-) + Reduced thioredoxin → dCDP(3-) + H2O + Oxidized thioredoxin in the cytosol. Ribonucleoside-diphosphate reductase (CDP), encoded by (EKDJFMME_03782 and EKDJFMME_02238 and EKDJFMME_02239) or (EKDJFMME_02593 and EKDJFMME_02238 and EKDJFMME_02239).
- Reduced thioredoxin + UDP(3-) → dUDP(3-) + H2O + Oxidized thioredoxin in the cytosol. Ribonucleoside-diphosphate reductase (UDP), encoded by (EKDJFMME_03782 and EKDJFMME_02238 and EKDJFMME_02239) or (EKDJFMME_02238 and EKDJFMME_02239 and EKDJFMME_02593).
- 3'-phosphonato-5'-adenylyl sulfate(4-) + Reduced thioredoxin → 2 hydron + adenosine 3',5'-bismonophosphate(4-) + sulfite + Oxidized thioredoxin in the cytosol. Phosphoadenylyl-sulfate reductase (thioredoxin), encoded by (EKDJFMME_02593 and EKDJFMME_02767) or (EKDJFMME_03782 and EKDJFMME_02767).
- ATP(4-) + FMN + hydron → FAD + diphosphate(3-) in the cytosol. FMN adenylyltransferase, encoded by EKDJFMME_00022.
- L-Glutamyl-tRNA(Glu) + hydron + NADPH(4-) → (S)-4-amino-5-oxopentanoic acid + NADP(3-) + TRNA (Glu) in the cytosol. Glutamyl-tRNA reductase, encoded by EKDJFMME_01206.
- ATP(4-) + L-glutamate(1-) + TRNA (Glu) → adenosine 5'-monophosphate(2-) + L-Glutamyl-tRNA(Glu) + diphosphate(3-) in the cytosol. Glutamyl-tRNA synthetase, encoded by EKDJFMME_02407.
- L-glutamate(1-) + H2O + NADP(3-) ⇌ 2-oxoglutarate(2-) + hydron + NADPH(4-) + ammonium in the cytosol. glutamate dehydrogenase (NADP), encoded by EKDJFMME_01767 or (EKDJFMME_03207 and EKDJFMME_03206).
- Acetyl-ACP + hydron + Malonyl-[acyl-carrier protein] → Acyl carrier protein + Acetoacetyl-ACP + CO2 in the cytosol. Beta-ketoacyl-ACP synthase, encoded by EKDJFMME_02330 or EKDJFMME_01092.
- Acyl carrier protein + ATP(4-) + tetradecanoate → adenosine 5'-monophosphate(2-) + Myristoyl-ACP (n-C14:0ACP) + diphosphate(3-) in the cytosol. Acyl-[acyl-carrier-protein] synthetase (n-C14:0), encoded by EKDJFMME_01091 and EKDJFMME_02842.
- KDO(2)-lipid IV(A) with laurate + Myristoyl-ACP (n-C14:0ACP) → Acyl carrier protein + (Kdo)2-lipid A(6-) (E. coli) in the cytosol. Endotoxin Synthesis (myristoyl transferase), encoded by EKDJFMME_01861.
- Acyl carrier protein + malonyl-CoA(5-) ⇌ coenzyme A(4-) + Malonyl-[acyl-carrier protein] in the cytosol. Malonyl-CoA-ACP transacylase, encoded by EKDJFMME_01091 and EKDJFMME_01089.
- hydron + Malonyl-[acyl-carrier protein] → Acetyl-ACP + CO2 in the cytosol. Malonyl-ACP decarboxylase, encoded by EKDJFMME_02330.
- Acyl carrier protein + acetyl-CoA(4-) ⇌ Acetyl-ACP + coenzyme A(4-) in the cytosol. Acetyl-CoA ACP transacylase, encoded by EKDJFMME_01091 and EKDJFMME_01088.
- Apoprotein + coenzyme A(4-) → Acyl carrier protein + hydron + adenosine 3',5'-bismonophosphate(4-) in the cytosol. Acyl-carrier protein synthase, encoded by EKDJFMME_02574 or EKDJFMME_03469.
- Acyl carrier protein + ATP(4-) + myristoleate → adenosine 5'-monophosphate(2-) + diphosphate(3-) + Cis-tetradec-7-enoyl-[acyl-carrier protein] (n-C14:1) in the cytosol. Acyl-[acyl-carrier-protein] synthetase  (n-C14:1), encoded by EKDJFMME_01091 and EKDJFMME_02842.
- hydron + Malonyl-[acyl-carrier protein] + Cis-tetradec-7-enoyl-[acyl-carrier protein] (n-C14:1) → 3-oxo-cis-palm-9-eoyl-[acyl-carrier protein] + Acyl carrier protein + CO2 in the cytosol. 3-oxoacyl-[acyl-carrier-protein] synthase (n-C16:1), encoded by EKDJFMME_02330.
- 3-oxo-cis-palm-9-eoyl-[acyl-carrier protein] + hydron + NADPH(4-) → (R)-3-hydroxy-cis-palm-9-eoyl-[acyl-carrier protein] + NADP(3-) in the cytosol. 3-oxoacyl-[acyl-carrier-protein] reductase (n-C16:1), encoded by EKDJFMME_01090.
- (R)-3-hydroxy-cis-palm-9-eoyl-[acyl-carrier protein] → H2O + Trans-3-cis-9-palmitoleoyl-[acyl-carrier protein] in the cytosol. 3-hydroxyacyl-[acyl-carrier-protein] dehydratase (n-C16:1), encoded by EKDJFMME_00953 or EKDJFMME_00174.
- hydron + NADH(2-) + Trans-3-cis-9-palmitoleoyl-[acyl-carrier protein] → Cis-hexadec-9-enoyl-[acyl-carrier protein] (n-C16:1) + NAD(1-) in the cytosol. Enoyl-[acyl-carrier-protein] reductase (NADH) (n-C16:1), encoded by EKDJFMME_01291.
- Cis-hexadec-9-enoyl-[acyl-carrier protein] (n-C16:1) + (KDO)2-lipid IVA(6-) → Acyl carrier protein + KDO(2)-lipid IV(A) with palmitoleoyl in the cytosol. Endotoxin Synthesis (palmitoleoyl ACP), encoded by EKDJFMME_02385.
- Acyl carrier protein + ATP(4-) + hexadecanoate → adenosine 5'-monophosphate(2-) + Palmitoyl-ACP (n-C16:0ACP) + diphosphate(3-) in the cytosol. Acyl-[acyl-carrier-protein] synthetase  (n-C16:0), encoded by EKDJFMME_01091 and EKDJFMME_02842.
- sn-glycerol 3-phosphate(2-) + Palmitoyl-ACP (n-C16:0ACP) → 1-palmitoyl-sn-glycerol 3-phosphate(2-) + Acyl carrier protein in the cytosol. Glycerol-3-phosphate acyltransferase (C16:0), encoded by EKDJFMME_01091 and EKDJFMME_04047.
- 1-palmitoyl-sn-glycerol 3-phosphate(2-) + Palmitoyl-ACP (n-C16:0ACP) → Acyl carrier protein + 1,2-dihexadecanoyl-sn-glycerol-3-phosphate(2-) in the cytosol. 1-hexadecanoyl-sn-glycerol 3-phosphate O-acyltransferase (n-C16:0), encoded by EKDJFMME_03018.
- Acyl carrier protein + ATP(4-) + palmitoleate → adenosine 5'-monophosphate(2-) + Cis-hexadec-9-enoyl-[acyl-carrier protein] (n-C16:1) + diphosphate(3-) in the cytosol. Acyl-[acyl-carrier-protein] synthetase  (n-C16:1), encoded by EKDJFMME_02842 and EKDJFMME_01091.
- hydron + Cis-hexadec-9-enoyl-[acyl-carrier protein] (n-C16:1) + Malonyl-[acyl-carrier protein] → 3-oxo-cis-vacc-11-enoyl-[acyl-carrier protein] + Acyl carrier protein + CO2 in the cytosol. 3-oxoacyl-[acyl-carrier-protein] synthase (n-C18:1), encoded by EKDJFMME_01092.
- 3-oxo-cis-vacc-11-enoyl-[acyl-carrier protein] + hydron + NADPH(4-) → (R)-3-hydroxy-cis-vacc-11-enoyl-[acyl-carrier protein] + NADP(3-) in the cytosol. 3-oxoacyl-[acyl-carrier-protein] reductase (n-C18:1), encoded by EKDJFMME_01090.
- (R)-3-hydroxy-cis-vacc-11-enoyl-[acyl-carrier protein] → H2O + Trans-3-cis-11-vacceoyl-[acyl-carrier protein] in the cytosol. 3-hydroxyacyl-[acyl-carrier-protein] dehydratase (n-C18:1), encoded by EKDJFMME_00953 or EKDJFMME_00174.
- hydron + NADH(2-) + Trans-3-cis-11-vacceoyl-[acyl-carrier protein] → NAD(1-) + Cis-octadec-11-enoyl-[acyl-carrier protein] (n-C18:1) in the cytosol. Enoyl-[acyl-carrier-protein] reductase (NADH) (n-C18:1), encoded by EKDJFMME_01291.
- sn-glycerol 3-phosphate(2-) + Cis-octadec-11-enoyl-[acyl-carrier protein] (n-C18:1) → 1-octadec-11-enoyl-sn-glycerol 3-phosphate + Acyl carrier protein in the cytosol. Glycerol-3-phosphate acyltransferase (C18:1), encoded by EKDJFMME_01091 and EKDJFMME_04047.
- 1-octadec-11-enoyl-sn-glycerol 3-phosphate + Cis-octadec-11-enoyl-[acyl-carrier protein] (n-C18:1) → Acyl carrier protein + 1,2-dioctadec-11-enoyl-sn-glycerol 3-phosphate in the cytosol. 1-octadec-7-enoyl-sn-glycerol 3-phosphate O-acyltransferase (n-C18:1), encoded by EKDJFMME_03018.
- (R)-3-Hydroxytetradecanoyl-[acyl-carrier protein] + UDP-N-acetyl-alpha-D-glucosamine(2-) ⇌ Acyl carrier protein + UDP-3-O-[(3R)-3-hydroxytetradecanoyl]-N-acetylglucosamine(2-) in the cytosol. UDP-N-acetylglucosamine acyltransferase, encoded by EKDJFMME_01091 and EKDJFMME_00175.
- Acyl carrier protein + ATP(4-) + oleate → adenosine 5'-monophosphate(2-) + Cis-octadec-11-enoyl-[acyl-carrier protein] (n-C18:1) + diphosphate(3-) in the cytosol. Acyl-[acyl-carrier-protein] synthetase  (n-C18:1), encoded by EKDJFMME_01091 and EKDJFMME_02842.
- hydron + Cis-octadec-11-enoyl-[acyl-carrier protein] (n-C18:1) + phosphate → Acyl carrier protein + Octadecanoyl-phosphate (n-C18:1) in the cytosol. Acyl-(acyl carrier protein):phosphate acyltransferase (C18:1), encoded by EKDJFMME_01091 and EKDJFMME_01087.
- Acyl carrier protein + ATP(4-) + decanoate → adenosine 5'-monophosphate(2-) + Decanoyl-ACP (n-C10:0ACP) + diphosphate(3-) in the cytosol. Acyl-[acyl-carrier-protein] synthetase  (n-C10:0), encoded by EKDJFMME_01091 and EKDJFMME_02842.
- Decanoyl-ACP (n-C10:0ACP) + hydron + Malonyl-[acyl-carrier protein] → 3-Oxododecanoyl-[acyl-carrier protein] + Acyl carrier protein + CO2 in the cytosol. 3-oxoacyl-[acyl-carrier-protein] synthase (n-C12:0), encoded by EKDJFMME_01092 or EKDJFMME_02330.
- 3-Oxododecanoyl-[acyl-carrier protein] + hydron + NADPH(4-) ⇌ (R)-3-Hydroxydodecanoyl-[acyl-carrier protein] + NADP(3-) in the cytosol. 3-oxoacyl-[acyl-carrier-protein] reductase (n-C12:0), encoded by EKDJFMME_01090.
- (R)-3-Hydroxydodecanoyl-[acyl-carrier protein] → H2O + Trans-Dodec-2-enoyl-[acyl-carrier protein] in the cytosol. 3-hydroxyacyl-[acyl-carrier-protein] dehydratase (n-C12:0), encoded by EKDJFMME_00174 or EKDJFMME_00953.
- hydron + NADPH(4-) + Trans-Dodec-2-enoyl-[acyl-carrier protein] → Dodecanoyl-ACP (n-C12:0ACP) + NADP(3-) in the cytosol. Enoyl-[acyl-carrier-protein] reductase (NADPH) (n-C12:0), encoded by EKDJFMME_01291.
- Dodecanoyl-ACP (n-C12:0ACP) + (KDO)2-lipid IVA(6-) → Acyl carrier protein + KDO(2)-lipid IV(A) with laurate in the cytosol. Endotoxin Synthesis (lauroyl transferase), encoded by EKDJFMME_01052.
- Acyl carrier protein + ATP(4-) + octanoate → adenosine 5'-monophosphate(2-) + Octanoyl-ACP (n-C8:0ACP) + diphosphate(3-) in the cytosol. Acyl-[acyl-carrier-protein] synthetase  (n-C8:0), encoded by EKDJFMME_01091 and EKDJFMME_02842.
- hydron + Malonyl-[acyl-carrier protein] + Octanoyl-ACP (n-C8:0ACP) → 3-Oxodecanoyl-[acyl-carrier protein] + Acyl carrier protein + CO2 in the cytosol. 3-oxoacyl-[acyl-carrier-protein] synthase (n-C10:0), encoded by EKDJFMME_02330 or EKDJFMME_01092.
- 3-Oxodecanoyl-[acyl-carrier protein] + hydron + NADPH(4-) ⇌ (R)-3-Hydroxydecanoyl-[acyl-carrier protein] + NADP(3-) in the cytosol. 3-oxoacyl-[acyl-carrier-protein] reductase (n-C10:0), encoded by EKDJFMME_01090.
- (R)-3-Hydroxydecanoyl-[acyl-carrier protein] → H2O + Trans-Dec-2-enoyl-[acyl-carrier protein] in the cytosol. 3-hydroxyacyl-[acyl-carrier-protein] dehydratase (n-C10:0), encoded by EKDJFMME_00953 or EKDJFMME_00174.
- Trans-Dec-2-enoyl-[acyl-carrier protein] ⇌ Cis-dec-3-enoyl-[acyl-carrier protein] (n-C10:1) in the cytosol. Trans-2-decenoyl-ACP isomerase, encoded by EKDJFMME_00953.
- Cis-dec-3-enoyl-[acyl-carrier protein] (n-C10:1) + hydron + Malonyl-[acyl-carrier protein] → 3-oxo-cis-dodec-5-enoyl-[acyl-carrier protein] + Acyl carrier protein + CO2 in the cytosol. 3-oxoacyl-[acyl-carrier-protein] synthase (n-C12:1), encoded by EKDJFMME_02330.
- 3-oxo-cis-dodec-5-enoyl-[acyl-carrier protein] + hydron + NADPH(4-) → (R)-3-hydroxy-cis-dodec-5-enoyl-[acyl-carrier protein] + NADP(3-) in the cytosol. 3-oxoacyl-[acyl-carrier-protein] reductase (n-C12:1), encoded by EKDJFMME_01090.
- (R)-3-hydroxy-cis-dodec-5-enoyl-[acyl-carrier protein] → H2O + Trans-3-cis-5-dodecenoyl-[acyl-carrier protein] in the cytosol. 3-hydroxyacyl-[acyl-carrier-protein] dehydratase (n-C12:1), encoded by EKDJFMME_00953 or EKDJFMME_00174.
- hydron + NADPH(4-) + Trans-3-cis-5-dodecenoyl-[acyl-carrier protein] → Cis-dodec-5-enoyl-[acyl-carrier protein] (n-C12:1) + NADP(3-) in the cytosol. Enoyl-[acyl-carrier-protein] reductase (NADPH) (n-C12:1), encoded by EKDJFMME_01291.
- Cis-dodec-5-enoyl-[acyl-carrier protein] (n-C12:1) + hydron + Malonyl-[acyl-carrier protein] → 3-oxo-cis-myristol-7-eoyl-[acyl-carrier protein] + Acyl carrier protein + CO2 in the cytosol. 3-oxoacyl-[acyl-carrier-protein] synthase (n-C14:1), encoded by EKDJFMME_02330.
- 3-oxo-cis-myristol-7-eoyl-[acyl-carrier protein] + hydron + NADPH(4-) → (R)-3-hydroxy-cis-myristol-7-eoyl-[acyl-carrier protein] + NADP(3-) in the cytosol. 3-oxoacyl-[acyl-carrier-protein] reductase (n-C14:1), encoded by EKDJFMME_01090.
- (R)-3-hydroxy-cis-myristol-7-eoyl-[acyl-carrier protein] → H2O + Trans-3-cis-7-myristoleoyl-[acyl-carrier protein] in the cytosol. 3-hydroxyacyl-[acyl-carrier-protein] dehydratase (n-C14:1), encoded by EKDJFMME_00953 or EKDJFMME_00174.
- hydron + NADPH(4-) + Trans-3-cis-7-myristoleoyl-[acyl-carrier protein] → NADP(3-) + Cis-tetradec-7-enoyl-[acyl-carrier protein] (n-C14:1) in the cytosol. Enoyl-[acyl-carrier-protein] reductase (NADPH) (n-C14:1), encoded by EKDJFMME_01291.
- sn-glycerol 3-phosphate(2-) + Cis-tetradec-7-enoyl-[acyl-carrier protein] (n-C14:1) → 1-tetradec-7-enoyl-sn-glycerol 3-phosphate + Acyl carrier protein in the cytosol. Glycerol-3-phosphate acyltransferase (C14:1), encoded by EKDJFMME_01091 and EKDJFMME_04047.
- 1-tetradec-7-enoyl-sn-glycerol 3-phosphate + Cis-tetradec-7-enoyl-[acyl-carrier protein] (n-C14:1) → Acyl carrier protein + 1,2-ditetradec-7-enoyl-sn-glycerol 3-phosphate in the cytosol. 1-tetradec-7-enoyl-sn-glycerol 3-phosphate O-acyltransferase (n-C14:1), encoded by EKDJFMME_03018.
- Acyl carrier protein + ATP(4-) + octadecanoate → adenosine 5'-monophosphate(2-) + Octadecanoyl-ACP (n-C18:0ACP) + diphosphate(3-) in the cytosol. Acyl-[acyl-carrier-protein] synthetase  (n-C18:0), encoded by EKDJFMME_01091 and EKDJFMME_02842.
- sn-glycerol 3-phosphate(2-) + Octadecanoyl-ACP (n-C18:0ACP) → 1-stearoyl-sn-glycero-3-phosphate(2-) + Acyl carrier protein in the cytosol. Glycerol-3-phosphate acyltransferase (C18:0), encoded by EKDJFMME_01091 and EKDJFMME_04047.
- 1-stearoyl-sn-glycero-3-phosphate(2-) + Octadecanoyl-ACP (n-C18:0ACP) → Acyl carrier protein + 1,2-dioctadecanoyl-sn-glycerol 3-phosphate in the cytosol. 1-octadecanoyl-sn-glycerol 3-phosphate O-acyltransferase (n-C18:0), encoded by EKDJFMME_03018.
- Acyl carrier protein + ATP(4-) + dodecanoate → adenosine 5'-monophosphate(2-) + Dodecanoyl-ACP (n-C12:0ACP) + diphosphate(3-) in the cytosol. Acyl-[acyl-carrier-protein] synthetase  (n-C12:0), encoded by EKDJFMME_01091 and EKDJFMME_02842.
- 1-lauroyl-sn-glycerol 3-phosphate(2-) + Dodecanoyl-ACP (n-C12:0ACP) → Acyl carrier protein + 1,2-didodecanoyl-sn-glycerol 3-phosphate in the cytosol. 1-tetradecanoyl-sn-glycerol 3-phosphate O-acyltransferase (n-C12:0), encoded by EKDJFMME_03018.
- H2O + 1,2-didodecanoyl-sn-glycerol 3-phosphate → 1,2-dilauroyl-sn-glycerol + phosphate in the cytosol. Phosphatidate phosphatase (n-C12:0), encoded by EKDJFMME_01280.
- 1,2-dilauroyl-sn-glycerol + ATP(4-) → ADP(3-) + hydron + 1,2-didodecanoyl-sn-glycerol 3-phosphate in the cytosol. Diacylglycerol kinase (n-C12:0), encoded by EKDJFMME_04048.
- CTP(4-) + hydron + 1,2-didodecanoyl-sn-glycerol 3-phosphate → CDP-1,2-didodecanoylglycerol + diphosphate(3-) in the cytosol. CDP-diacylglycerol synthetase (n-C12:0), encoded by EKDJFMME_01411.
- CDP-1,2-didodecanoylglycerol + sn-glycerol 3-phosphate(2-) → cytidine 5'-monophosphate(2-) + hydron + Phosphatidylglycerophosphate (didodecanoyl, n-C12:0) in the cytosol. Phosphatidylglycerol synthase (n-C12:0), encoded by EKDJFMME_01917.
- H2O + Phosphatidylglycerophosphate (didodecanoyl, n-C12:0) → Phosphatidylglycerol (didodecanoyl, n-C12:0) + phosphate in the cytosol. Phosphatidylglycerol phosphate phosphatase (n-C14:0), encoded by EKDJFMME_00417 or EKDJFMME_01280.
- 2-Acyl-sn-glycero-3-phosphoglycerol (n-C12:0) + Phosphatidylglycerol (didodecanoyl, n-C12:0) → Acyl phosphatidylglycerol (n-C12:0) + sn-glycero-3-phosphoglycerol(1-) in the cytosol. Lysophospholipase L2 (acyltransferase, 2-acyl-glycerophosphoglycerol, n-C12:0), encoded by EKDJFMME_03826.
- 2-Acyl-sn-glycero-3-phosphoethanolamine (n-C12:0) + Phosphatidylglycerol (didodecanoyl, n-C12:0) → Acyl phosphatidylglycerol (n-C12:0) + glycerophosphatidylethanolamine in the cytosol. Lysophospholipase L2 (acyltransferase, 2-acyl-glycerophosphoethanolamine, n-C12:0), encoded by EKDJFMME_03826.
- FAD + hydron + NADH(2-) → FADH2(2-) + NAD(1-) in the cytosol. FAD reductase, encoded by EKDJFMME_03843.
- FADH2(2-) + 2 iron(3+) → FAD + 2 iron(2+) + 2 hydron in the cytosol. Fe(III) reduction, encoded by EKDJFMME_03843.
- iron(2+) + Sirohydrochlorin → 3 hydron + siroheme(8-) in the cytosol. Sirohydrochlorin ferrochelatase, encoded by EKDJFMME_03364.
- FMN + hydron + NADPH(4-) → FMNH2(2-) + NADP(3-) in the cytosol. FMN reductase, encoded by EKDJFMME_03843 or EKDJFMME_00936 or (EKDJFMME_02769 and EKDJFMME_02768).
- FMNH2(2-) + isethionate + dioxygen → FMN + (Z)-1,2-ethenediol + H2O + hydron + sulfite in the cytosol. FMNH2-dependent monooxygenase, encoded by EKDJFMME_00934.
- FMN + H2O → phosphate + riboflavin in the cytosol. Acid phosphatase (FMN), encoded by EKDJFMME_03814 or EKDJFMME_00445 or EKDJFMME_00843.
- ATP(4-) + riboflavin → ADP(3-) + FMN + hydron in the cytosol. Riboflavin kinase, encoded by EKDJFMME_00022.
- FMN + hydron + NADH(2-) → FMNH2(2-) + NAD(1-) in the cytosol. FMN reductase, encoded by EKDJFMME_00936 or EKDJFMME_03843.
- ethanesulfonate + FMNH2(2-) + dioxygen → acetaldehyde + FMN + H2O + hydron + sulfite in the cytosol. FMNH2-dependent monooxygenase (ethanesulfonate), encoded by EKDJFMME_00934.
- 2 hydron + (6R)-5,10-methylenetetrahydrofolate(2-) + NADH(2-) → 5-Methyltetrahydrofolate + NAD(1-) in the cytosol. 5,10-methylenetetrahydrofolate reductase (NADH), encoded by EKDJFMME_03944.
- 5-Methyltetrahydrofolate + L-homocysteine zwitterion → hydron + L-methionine + (6S)-5,6,7,8-tetrahydrofolate(2-) in the cytosol. Methionine synthase, encoded by EKDJFMME_04022 or EKDJFMME_03830.
- acetyl-CoA(4-) + hydron + Malonyl-[acyl-carrier protein] → Acetoacetyl-ACP + CO2 + coenzyme A(4-) in the cytosol. Beta-ketoacyl-ACP synthase (2), encoded by EKDJFMME_01088.
- Acetoacetyl-ACP + hydron + NADPH(4-) ⇌ (3R)-3-Hydroxyacyl-[acyl-carrier protein] + NADP(3-) in the cytosol. 3-oxoacyl-[acyl-carrier-protein] reductase (n-C4:0), encoded by EKDJFMME_01090.
- (3R)-3-Hydroxyacyl-[acyl-carrier protein] → But-2-enoyl-[acyl-carrier protein] + H2O in the cytosol. 3-hydroxyacyl-[acyl-carrier-protein] dehydratase (n-C4:0), encoded by EKDJFMME_00953 or EKDJFMME_00174.
- But-2-enoyl-[acyl-carrier protein] + hydron + NADPH(4-) → Butyryl-ACP (n-C4:0ACP) + NADP(3-) in the cytosol. Enoyl-[acyl-carrier-protein] reductase (NADPH) (n-C4:0), encoded by EKDJFMME_01291.
- Butyryl-ACP (n-C4:0ACP) + hydron + Malonyl-[acyl-carrier protein] → 3-Oxohexanoyl-[acyl-carrier protein] + Acyl carrier protein + CO2 in the cytosol. 3-oxoacyl-[acyl-carrier-protein] synthase (n-C6:0), encoded by EKDJFMME_01092 or EKDJFMME_02330.
- 3-Oxohexanoyl-[acyl-carrier protein] + hydron + NADPH(4-) ⇌ (R)-3-Hydroxyhexanoyl-[acyl-carrier protein] + NADP(3-) in the cytosol. 3-oxoacyl-[acyl-carrier-protein] reductase (n-C6:0), encoded by EKDJFMME_01090.
- (R)-3-Hydroxyhexanoyl-[acyl-carrier protein] → H2O + Trans-Hex-2-enoyl-[acyl-carrier protein] in the cytosol. 3-hydroxyacyl-[acyl-carrier-protein] dehydratase (n-C6:0), encoded by EKDJFMME_00953 or EKDJFMME_00174.
- hydron + NADPH(4-) + Trans-Hex-2-enoyl-[acyl-carrier protein] → Hexanoyl-ACP (n-C6:0ACP) + NADP(3-) in the cytosol. Enoyl-[acyl-carrier-protein] reductase (NADPH) (n-C6:0), encoded by EKDJFMME_01291.
- hydron + Hexanoyl-ACP (n-C6:0ACP) + Malonyl-[acyl-carrier protein] → 3-Oxooctanoyl-[acyl-carrier protein] + Acyl carrier protein + CO2 in the cytosol. 3-oxoacyl-[acyl-carrier-protein] synthase (n-C8:0), encoded by EKDJFMME_02330 or EKDJFMME_01092.
- 3-Oxooctanoyl-[acyl-carrier protein] + hydron + NADPH(4-) ⇌ (R)-3-Hydroxyoctanoyl-[acyl-carrier protein] + NADP(3-) in the cytosol. 3-oxoacyl-[acyl-carrier-protein] reductase (n-C8:0), encoded by EKDJFMME_01090.
- (R)-3-Hydroxyoctanoyl-[acyl-carrier protein] → H2O + Trans-Oct-2-enoyl-[acyl-carrier protein] in the cytosol. 3-hydroxyacyl-[acyl-carrier-protein] dehydratase (n-C8:0), encoded by EKDJFMME_00953 or EKDJFMME_00174.
- hydron + NADPH(4-) + Trans-Oct-2-enoyl-[acyl-carrier protein] → NADP(3-) + Octanoyl-ACP (n-C8:0ACP) in the cytosol. Enoyl-[acyl-carrier-protein] reductase (NADPH) (n-C8:0), encoded by EKDJFMME_01291.
- H2O + Octanoyl-ACP (n-C8:0ACP) → Acyl carrier protein + hydron + octanoate in the cytosol. Fatty-acyl-ACP hydrolase, encoded by EKDJFMME_00403.
- CTP(4-) + hydron + 1,2-dihexadec-9-enoyl-sn-glycerol 3-phosphate → CDP-1,2-dihexadec-9-enoylglycerol + diphosphate(3-) in the cytosol. CDP-diacylglycerol synthetase (n-C16:1), encoded by EKDJFMME_00169.
- CDP-1,2-dihexadec-9-enoylglycerol + H2O → cytidine 5'-monophosphate(2-) + 2 hydron + 1,2-dihexadec-9-enoyl-sn-glycerol 3-phosphate in the cytosol. CDP-Diacylglycerol pyrophostatase (n-C16:1), encoded by EKDJFMME_03921.
- H2O + 1,2-dihexadec-9-enoyl-sn-glycerol 3-phosphate → 1,2-di-palmitoleoyl-2-sn-glycerol + phosphate in the cytosol. Phosphatidate phosphatase (n-C16:1), encoded by EKDJFMME_01280.
- 1,2-di-palmitoleoyl-2-sn-glycerol + ATP(4-) → ADP(3-) + hydron + 1,2-dihexadec-9-enoyl-sn-glycerol 3-phosphate in the cytosol. Diacylglycerol kinase (n-C16:1), encoded by EKDJFMME_04048.
- ADP(3-) + Glutaredoxin (reduced) → dADP(3-) + Glutaredoxin (oxidized) + H2O in the cytosol. Ribonucleoside-diphosphate reductase (ADP) (glutaredoxin), encoded by (EKDJFMME_02678 and EKDJFMME_02679 and EKDJFMME_01062) or (EKDJFMME_02678 and EKDJFMME_02679 and EKDJFMME_03612) or (EKDJFMME_00848 and EKDJFMME_02678 and EKDJFMME_02679) or (EKDJFMME_02678 and EKDJFMME_02679 and EKDJFMME_01658).
- Glutaredoxin (oxidized) + 2 glutathionate(1-) → Glutaredoxin (reduced) + glutathione disulfide(2-) in the cytosol. Glutaredoxin reductase, encoded by EKDJFMME_01062 or EKDJFMME_03612 or EKDJFMME_01658 or EKDJFMME_00848.
- CDP(3-) + Glutaredoxin (reduced) → dCDP(3-) + Glutaredoxin (oxidized) + H2O in the cytosol. Ribonucleoside-diphosphate reductase (CDP) (glutaredoxin), encoded by (EKDJFMME_00848 and EKDJFMME_02678 and EKDJFMME_02679) or (EKDJFMME_02678 and EKDJFMME_02679 and EKDJFMME_03612) or (EKDJFMME_02678 and EKDJFMME_02679 and EKDJFMME_01062) or (EKDJFMME_02678 and EKDJFMME_02679 and EKDJFMME_01658).
- Glutaredoxin (reduced) + UDP(3-) → dUDP(3-) + Glutaredoxin (oxidized) + H2O in the cytosol. Ribonucleoside-diphosphate reductase (UDP) (glutaredoxin), encoded by (EKDJFMME_00848 and EKDJFMME_02678 and EKDJFMME_02679) or (EKDJFMME_02678 and EKDJFMME_02679 and EKDJFMME_03612) or (EKDJFMME_02678 and EKDJFMME_02679 and EKDJFMME_01658) or (EKDJFMME_02678 and EKDJFMME_02679 and EKDJFMME_01062).
- Glutaredoxin (reduced) + 3'-phosphonato-5'-adenylyl sulfate(4-) → Glutaredoxin (oxidized) + 2 hydron + adenosine 3',5'-bismonophosphate(4-) + sulfite in the cytosol. Phosphoadenylyl-sulfate reductase (glutaredoxin), encoded by (EKDJFMME_03612 and EKDJFMME_02767) or (EKDJFMME_00848 and EKDJFMME_02767) or (EKDJFMME_01062 and EKDJFMME_02767) or (EKDJFMME_01658 and EKDJFMME_02767).
- CTP(4-) + hydron + 1,2-dioctadec-11-enoyl-sn-glycerol 3-phosphate → CDP-1,2-dioctadec-11-enoylglycerol + diphosphate(3-) in the cytosol. CDP-diacylglycerol synthetase (n-C18:1), encoded by EKDJFMME_00169.
- CDP-1,2-dioctadec-11-enoylglycerol + H2O → cytidine 5'-monophosphate(2-) + 2 hydron + 1,2-dioctadec-11-enoyl-sn-glycerol 3-phosphate in the cytosol. CDP-Diacylglycerol pyrophostatase (n-C18:1), encoded by EKDJFMME_03921.
- H2O + 1,2-dioctadec-11-enoyl-sn-glycerol 3-phosphate → 1,2-di-[(11Z)-octadecenoyl]glycerol + phosphate in the cytosol. Phosphatidate phosphatase (n-C18:1), encoded by EKDJFMME_01280.
- 1,2-di-[(11Z)-octadecenoyl]glycerol + ATP(4-) → ADP(3-) + hydron + 1,2-dioctadec-11-enoyl-sn-glycerol 3-phosphate in the cytosol. Diacylglycerol kinase (n-C18:1), encoded by EKDJFMME_04048.
- hydron + NADH(2-) + Trans-3-cis-7-myristoleoyl-[acyl-carrier protein] → NAD(1-) + Cis-tetradec-7-enoyl-[acyl-carrier protein] (n-C14:1) in the cytosol. Enoyl-[acyl-carrier-protein] reductase (NADH) (n-C14:1), encoded by EKDJFMME_01291.
- H2O + Cis-tetradec-7-enoyl-[acyl-carrier protein] (n-C14:1) → Acyl carrier protein + hydron + myristoleate in the cytosol. Fatty-acyl-ACP hydrolase, encoded by EKDJFMME_00403.
- hydron + NADPH(4-) + Trans-3-cis-11-vacceoyl-[acyl-carrier protein] → NADP(3-) + Cis-octadec-11-enoyl-[acyl-carrier protein] (n-C18:1) in the cytosol. Enoyl-[acyl-carrier-protein] reductase (NADPH) (n-C18:1), encoded by EKDJFMME_01291.
- 3-Oxotetradecanoyl-[acyl-carrier protein] + hydron + NADPH(4-) ⇌ (R)-3-Hydroxytetradecanoyl-[acyl-carrier protein] + NADP(3-) in the cytosol. 3-oxoacyl-[acyl-carrier-protein] reductase (n-C14:0), encoded by EKDJFMME_01090.
- (R)-3-Hydroxytetradecanoyl-[acyl-carrier protein] + UDP-3-O-[(3R)-3-hydroxytetradecanoyl]-alpha-D-glucosamine(1-) → Acyl carrier protein + hydron + UDP-2,3-bis(3-hydroxytetradecanoyl)glucosamine in the cytosol. UDP-3-O-(3-hydroxymyristoyl)glucosamine acyltransferase, encoded by EKDJFMME_00173.
- H2O + UDP-2,3-bis(3-hydroxytetradecanoyl)glucosamine → 2 hydron + lipid X(2-) + uridine 5'-monophosphate(2-) in the cytosol. UDP-sugar hydrolase, encoded by EKDJFMME_00520.
- CTP(4-) + hydron + 1,2-dimyrsitoylphosphatidate(2-) → CDP-1,2-ditetradecanoylglycerol + diphosphate(3-) in the cytosol. CDP-diacylglycerol synthetase (n-C14:0), encoded by EKDJFMME_00169.
- CDP-1,2-ditetradecanoylglycerol + L-serine → cytidine 5'-monophosphate(2-) + hydron + Phosphatidylserine (ditetradecanoyl, n-C14:0) in the cytosol. Phosphatidylserine syntase (n-C14:0), encoded by EKDJFMME_02596.
- hydron + Phosphatidylserine (ditetradecanoyl, n-C14:0) → CO2 + Phosphatidylethanolamine (ditetradecanoyl, n-C14:0) in the cytosol. Phosphatidylserine decarboxylase (n-C14:0), encoded by EKDJFMME_04172.
- CTP(4-) + hydron + 1,2-dioctadecanoyl-sn-glycerol 3-phosphate → CDP-1,2-dioctadecanoylglycerol + diphosphate(3-) in the cytosol. CDP-diacylglycerol synthetase (n-C18:0), encoded by EKDJFMME_00169.
- CDP-1,2-dioctadecanoylglycerol + sn-glycerol 3-phosphate(2-) → cytidine 5'-monophosphate(2-) + hydron + Phosphatidylglycerophosphate (dioctadecanoyl, n-C18:0) in the cytosol. Phosphatidylglycerol synthase (n-C18:0), encoded by EKDJFMME_01917.
- H2O + Phosphatidylglycerophosphate (dioctadecanoyl, n-C18:0) → Phosphatidylglycerol (dioctadecanoyl, n-C18:0) + phosphate in the cytosol. Phosphatidylglycerol phosphate phosphatase (n-C18:0), encoded by EKDJFMME_00417 or EKDJFMME_01280.
- 2-Acyl-sn-glycero-3-phosphoglycerol (n-C18:0) + Phosphatidylglycerol (dioctadecanoyl, n-C18:0) → Acyl phosphatidylglycerol (n-C18:0) + sn-glycero-3-phosphoglycerol(1-) in the cytosol. Lysophospholipase L2 (acyltransferase, 2-acyl-glycerophosphoglycerol, n-C18:0), encoded by EKDJFMME_03826.
- 2-octadecanoyl-sn-glycero-3-phosphoethanolamine + Phosphatidylglycerol (dioctadecanoyl, n-C18:0) → Acyl phosphatidylglycerol (n-C18:0) + glycerophosphatidylethanolamine in the cytosol. Lysophospholipase L2 (acyltransferase, 2-acyl-glycerophosphoethanolamine, n-C18:0), encoded by EKDJFMME_03826.
- CTP(4-) + hydron + 1,2-ditetradec-7-enoyl-sn-glycerol 3-phosphate → CDP-1,2-ditetradec-7-enoylglycerol + diphosphate(3-) in the cytosol. CDP-diacylglycerol synthetase (n-C14:1), encoded by EKDJFMME_00169.
- CDP-1,2-ditetradec-7-enoylglycerol + H2O → cytidine 5'-monophosphate(2-) + 2 hydron + 1,2-ditetradec-7-enoyl-sn-glycerol 3-phosphate in the cytosol. CDP-Diacylglycerol pyrophostatase (n-C14:1), encoded by EKDJFMME_03921.
- H2O + 1,2-ditetradec-7-enoyl-sn-glycerol 3-phosphate → 1,2-di-(7Z-tetradecenoyl)-sn-glycerol + phosphate in the cytosol. Phosphatidate phosphatase (n-C14:1), encoded by EKDJFMME_01280.
- 1,2-di-(7Z-tetradecenoyl)-sn-glycerol + ATP(4-) → ADP(3-) + hydron + 1,2-ditetradec-7-enoyl-sn-glycerol 3-phosphate in the cytosol. Diacylglycerol kinase (n-C14:1), encoded by EKDJFMME_04048.
- hydron + NADH(2-) + Trans-octadec-2-enoyl-[acyl-carrier protein] → NAD(1-) + Octadecanoyl-ACP (n-C18:0ACP) in the cytosol. Enoyl-[acyl-carrier-protein] reductase (NADH) (n-C18:0), encoded by EKDJFMME_01291.
- hydron + Octadecanoyl-ACP (n-C18:0ACP) + phosphate → Acyl carrier protein + Octadecanoyl-phosphate (n-C18:0) in the cytosol. Acyl-(acyl carrier protein):phosphate acyltransferase (C18:0), encoded by EKDJFMME_01091 and EKDJFMME_01087.